EMBL GEMs Aphanizomenon flos aquae NIES 81: Amino Acid Metabolism
Organism: Aphanizomenon flos aquae NIES 81
3 reactions and 4 genes.
The model file names no subsystems; reactions are grouped by the subsystem or pathway that their identifiers have in BiGG, VMH, KEGG or MetaCyc, so a group may be only a fragment of its pathway.

reaction | equation | compartment | EC | gene rule | PMID
PACCOAL3: Phenylacetate-CoA ligase (indoleacetate) | ATP + Coenzyme A + Indole 3 acetate → AMP + Diphosphate + S-2-(indol-3-yl)acetyl-CoA | cytosol | - | WP_027404654.1 | -
PUTA3 | L-Glutamate 5-semialdehyde + H2O + Nicotinamide adenine dinucleotide → L-Glutamate + 2 H+ + Nicotinamide adenine dinucleotide - reduced | cytosol | 1.2.1.88 | WP_027404658.1 | -
ORNTAC: Ornithine transacetylase | N2-Acetyl-L-ornithine + L-Glutamate ⇌ N-Acetyl-L-glutamate + Ornithine | cytosol | 2.3.1.35 | WP_027401022.1 or WP_027403840.1 | -